One subsystem of Path2Models BMID000000140556, a genome-scale metabolic model of Thermus thermophilus (strain HB27 / ATCC BAA-163 / DSM 7039): 2 reactions and 2 genes.
The model assigns no subsystems; reactions are grouped by the KEGG pathway of their KEGG reaction, so a group may be only a fragment of its pathway. Arrows are two-way because the pipeline did not curate directions.

1. R06886, EC 1.3.-.-
   dioxygen + 4,4'-dihydroxy-alpha-methylstilbene <=> 4'-hydroxyacetophenone + 4-hydroxybenzaldehyde  (intracellular)
   Genes: TT_P0047

2. R06891, EC 1.1.1.-
   H(+) + NADH(2-) + 4'-hydroxyacetophenone <=> 4-(1-hydroxyethyl)phenol + NAD(+)  (intracellular)
   Genes: TTC0288

Subsystem: Bisphenol degradation